Nucleotide sugar metabolism in Helicobacter pylori F16
Subsystem of AGORA2 Helicobacter pylori F16, a genome-scale metabolic model of Helicobacter pylori F16, version 2.01. It holds 4 reactions and 2 genes.
Reactions are grouped by the subsystem they have in other AGORA2 strains.

1. GTP:alpha-D-glucose-1-phosphate guanylyltransferase (AGPGT)
   D-Glucose 1-phosphate + GTP + H+ → GDP-glucose + Diphosphate  (cytoplasm)
   Genes: HPF16_RS01230

2. Glucose-1-Phosphate Thymidylyltransferase (G1PTT), EC 2.7.7.24
   dTTP + D-Glucose 1-phosphate + H+ → dTDP-glucose(2-) + Diphosphate  (cytoplasm)

3. DTDPglucose 4, 6-Dehydratase (TDPGDH), EC 4.2.1.46
   dTDP-glucose(2-) → dTDP-4-dehydro-6-deoxy-alpha-D-glucose(2-) + H2O  (cytoplasm)

4. UDP-4-amino-4-deoxy-L-arabinose--oxoglutarate aminotransferase (OGLUAT)
   L-glutamate + UDP-4-ketopentose ⇌ 2-Oxoglutarate + UDP-4-amino-4-deoxy-L-arabinose  (cytoplasm)
   Genes: WP_000657226.1